Cationic antimicrobial peptide (CAMP) resistance - Methylobacterium sp. AMS5
KEGG pathway meta01503
Organism: Methylobacterium sp. AMS5 (Prokaryotes > Bacteria > Alphaproteobacteria > Methylobacterium)
Genes are placed on KEGG's reference pathway by orthology. The organism may not use every step.
Class: Human Diseases > Drug resistance: antimicrobial

Cationic antimicrobial peptides (CAMPs) play an important role in host defense against microbial infection and are key components of the innate immune response. These are found among all classes of life ranging from prokaryotes to humans. In addition to the natural peptides, thousands of synthetic variants have been produced. CAMPs weaken the integrity of the bacterial inner and outer membranes and subsequently kill bacterial cells. On the other hand, bacteria have developed a number of mechanisms against CAMPs. These resistance mechanisms include decreased affinity to CAMPs by substitution of anionic cell surface constituents with cationic molecules; biosynthesis and crosslinking of cell envelope components; external trapping mechanisms that bind or neutralize the CAMPs by direct secretion of proteins, or the release of CAMPs binding molecules from the host cell surface; membrane efflux pumps; and production of peptidases.

## Interactions and regulation (reference wiring, genes placed by orthology)
Key: -> activation, -| inhibition, => induced expression, =| repressed expression, --- binding, -+- dissociation, ..> indirect effect, -/- lost interaction, ... state change.
Y590_01275 [prtC]/Y590_19300 [prtC]/Y590_24790 [prtC] -| LL-37
Y590_01470 [acrA] group (Y590_01470 [acrA], Y590_16295 [acrA], Y590_16450 [acrA], Y590_18980 [acrA], Y590_19500 [acrA]) --- Y590_01475 [acrB] group (Y590_01475 [acrB], Y590_06285 [acrB], Y590_16445 [acrB], Y590_18870 [acrB], Y590_18985 [acrB], Y590_19505 [acrB])
the complex of Y590_01470 [acrA] group + Y590_01475 [acrB] group --- Y590_24020 [tolC]
Y590_23925 [lpxA] -> KDO2-lipid A

## Genes
Y590_01275: hypothetical protein [K01406; EC 3.4.24.40]
Y590_19300: hemolysin [K01406; EC 3.4.24.40]
Y590_24790: hypothetical protein [K01406; EC 3.4.24.40]
Y590_18080: N-acetylmuramoyl-L-alanine amidase [K01448; EC 3.5.1.28]
Y590_00970: hypothetical protein [K19236]
Y590_09560: hypothetical protein [K19236]
Y590_12220: hypothetical protein [K19236]
Y590_13920: hypothetical protein [K19236]
Y590_13990: hypothetical protein [K19236]
Y590_16305: hypothetical protein [K19236]
Y590_17715: hypothetical protein [K19236]
Y590_12740: serine protease [K04771; EC 3.4.21.107]
Y590_18845: serine peptidase [K04771; EC 3.4.21.107]
Y590_24000: serine peptidase [K04771; EC 3.4.21.107]
Y590_01470: RND transporter MFP subunit [K03585]
Y590_16295: RND transporter [K03585]
Y590_16450: RND transporter MFP subunit [K03585]
Y590_18875: hemolysin
Y590_18980: RND transporter MFP subunit [K03585]
Y590_19500: RND transporter MFP subunit [K03585]
Y590_01475: ABC transporter permease [K18138]
Y590_06285: transporter [K18138]
Y590_16290: acriflavine resistance protein
Y590_16445: transporter [K18138]
Y590_18870: transporter [K18138]
Y590_18985: RND transporter [K18138]
Y590_19505: ABC transporter permease [K18138]
Y590_24020: channel protein TolC [K12340]
Y590_23925: UDP-N-acetylglucosamine acyltransferase [K00677; EC 2.3.1.129]
